# Cardiolipin Biosynthesis CL(12:0/12:0/14:0/15:0) (SMP0188987)

Organism: Homo sapiens
Category: Metabolite Pathway / Metabolic

## Reactions among these elements
1. Dihydroxyacetone phosphate + NADH => Glycerol 3-phosphate + NAD; enzyme: Glycerol-3-phosphate dehydrogenase [NAD(+)], cytoplasmic (GPD1)
2. Lauroyl-CoA + Glycerol 3-phosphate => Coenzyme A + LysoPA(12:0/0:0); enzyme: Glycerol-3-phosphate acyltransferase (GPAM), glycerol-3-phosphate acyltransferase
3. LysoPA(12:0/0:0) + Lauroyl-CoA => Coenzyme A + PA(12:0/12:0); enzyme: 1-Acyl-sn-glycerol-3-phosphate acyltransferase epsilon

## Proteins
Glycerol-3-phosphate dehydrogenase [NAD(+)], cytoplasmic (GPD1, P21695); 1-Acyl-sn-glycerol-3-phosphate acyltransferase epsilon (AGPAT5, Q9NUQ2); Phosphatidate cytidylyltransferase 2 (CDS2, O95674); CDP-diacylglycerol--glycerol-3-phosphate 3-phosphatidyltransferase, mitochondrial (PGS1, Q32NB8); Phosphatidylglycerophosphatase and protein-tyrosine phosphatase 1 (PTPMT1, Q8WUK0); Cardiolipin synthase (CRLS1, Q9UJA2); Glycerol-3-phosphate acyltransferase

## Genes in the diagram
GPAM

## Metabolites
CDP-DG(12:0/12:0); CDP-DG(14:0/15:0); Coenzyme A; Cytidine monophosphate; Cytidine triphosphate; Dihydroxyacetone phosphate; Glycerol 3-phosphate; Hydrogen Ion; Lauroyl-CoA; LysoPA(12:0/0:0); NAD; NADH; PA(12:0/12:0); PG(16:0/16:0); PGP(12:0/12:0); Phosphate; Pyrophosphate; Water

## Description
Cardiolipin (CL) is an important component of the inner mitochondrial membrane where it constitutes about 20% of the total lipid composition. It is essential for the optimal function of numerous enzymes that are involved in mitochondrial energy metabolism (Wikipedia). Cardiolipin biosynthesis occurs mainly in the mitochondria, but there also exists an alternative synthesis route for CDP-diacylglycerol that takes place in the endoplasmic reticulum. This second route may supplement this pathway. All membrane-localized enzymes are coloured dark green in the image. First, dihydroxyacetone phosphate (or glycerone phosphate) from glycolysis is used by the cytosolic enzyme glycerol-3-phosphate dehydrogenase [NAD(+)] to synthesize sn-glycerol 3-phosphate. Second, the mitochondrial outer membrane enzyme glycerol-3-phosphate acyltransferase esterifies an acyl-group to the sn-1 position of sn-glycerol 3-phosphate to form 1-acyl-sn-glycerol 3-phosphate (lysophosphatidic acid or LPA). Third, the enzyme 1-acyl-sn-glycerol-3-phosphate acyltransferase converts LPA into phosphatidic acid (PA or 1,2-diacyl-sn-glycerol 3-phosphate) by esterifying an acyl-group to the sn-2 position of the glycerol backbone. PA is then transferred to the inner mitochondrial membrane to continue cardiolipin synthesis. Fourth, magnesium-dependent phosphatidate cytidylyltransferase catalyzes the conversion of PA into CDP-diacylglycerol. Fifth, CDP-diacylglycerol--glycerol-3-phosphate 3-phosphatidyltransferase synthesizes phosphatidylglycerophosphate (PGP). Sixth, phosphatidylglycerophosphatase and protein-tyrosine phosphatase dephosphorylates PGP to form phosphatidylglycerol (PG). Last, cardiolipin synthase catalyzes the synthesis of cardiolipin by transferring a phosphatidyl group from a second CDP-diacylglycerol to PG. It requires a divalent metal cation cofactor.

## References
PMID 16678169, PMID 21173190, PMID 22409430, PMID 16460752, PMID 24549054, PMID 7772607, PMID 14702039, PMID 17974005